N-acetyl-D-galactosamine degradation in an organism or community that the file does not name
Subsystem of GCA_002222615.2 (dienerlab/2026_strain_course), a genome-scale metabolic model of an organism or community that the file does not name. It holds 3 reactions and 4 genes.

reaction | equation | compartment | EC | gene rule | PMID
N-Acetyl-D-glucosamine-6-phosphate amidohydrolase | H2O + N-Acetyl-D-glucosamine 6-phosphate → Acetate + D-Glucosamine phosphate | cytosol | 3.5.1.25 | CP022412_2_2455 or CP022412_2_2456 | -
N-Acetyl-D-galactosamine 6-phosphate amidohydrolase | H2O + N-Acetyl-D-galactosamine 6-phosphate ⇌ Acetate + D-Galactosamine 6-phosphate | cytosol | 3.5.1.25 | CP022412_2_2455 or CP022412_2_2456 | -
ATP:D-tagatose-6-phosphate 1-phosphotransferase | ATP + D-Tagatose 6-phosphate → H+ + ADP + D-Tagatose 1,6-biphosphate | cytosol | 2.7.1.11 | CP022412_2_3568 or CP022412_2_846 | -